adenosylcobalamin biosynthesis II (aerobic) in an organism or community that the file does not name
Subsystem of unknown_taxon_SEED_model (freiburgermsu/CommScores), a genome-scale metabolic model of an organism or community that the file does not name. It holds 3 reactions and 4 genes.
The model file names no subsystems; reactions are grouped by the subsystem or pathway that their identifiers have in BiGG, VMH, KEGG or MetaCyc, so a group may be only a fragment of its pathway.

1. S-adenosyl-L-methionine:uroporphyrinogen-III C-methyltransferase (rxn05005_c0), EC 2.1.1.107
   S-Adenosyl-L-methionine + UroporphyrinogenIII <-> S-Adenosyl-homocysteine + H+ + Precorrin 1  (cytosol)
   Genes: PAr_S19_assembly.RAST.CDS.3881 or PAr_S19_assembly.RAST.CDS.3881_mRNA or PAr_S19_assembly.RAST.CDS.4325

2. S-adenosyl-L-methionine:precorrin-1 C-methyltransferase (rxn05006_c0), EC 2.1.1.107
   S-Adenosyl-L-methionine + Precorrin 1 <-> S-Adenosyl-homocysteine + Precorrin 2  (cytosol)
   Genes: PAr_S19_assembly.RAST.CDS.3881 or PAr_S19_assembly.RAST.CDS.3881_mRNA or PAr_S19_assembly.RAST.CDS.4325

3. rxn41287_c0, EC 1.13.11.79
   O2 + FMNH2 -> H+ + D-Erythrose4-phosphate + Dimethylbenzimidazole + dialurate  (cytosol)
   Genes: PAr_S19_assembly.RAST.CDS.6316 and PAr_S19_assembly.RAST.CDS.6316

Genes: PAr_S19_assembly.RAST.CDS.3881, PAr_S19_assembly.RAST.CDS.3881_mRNA, PAr_S19_assembly.RAST.CDS.4325, PAr_S19_assembly.RAST.CDS.6316